One subsystem of EMBL GEMs Pseudomonas massiliensis CB1, a genome-scale metabolic model of Pseudomonas massiliensis CB1: 5 reactions and 1 gene.
The model file names no subsystems; reactions are grouped by the subsystem or pathway that their identifiers have in BiGG, VMH, KEGG or MetaCyc, so a group may be only a fragment of its pathway.

1. FAO10
   ATP + 9 Coenzyme A + 7 Flavin adenine dinucleotide oxidized + 8 H2O + 8 Nicotinamide adenine dinucleotide + Octadecenoate (n-C18:1) -> 9 Acetyl-CoA + AMP + 7 Flavin adenine dinucleotide reduced + 8 H+ + 8 Nicotinamide adenine dinucleotide - reduced + Diphosphate  (cytosol)

2. PLCD
   H2O + Phosphatidyl 1D myo inositol -> 1,2-Diacyl-sn-glycerol (dihexadecanoyl, n-C16:0) + H+ + 1D-myo-Inositol 1-phosphate  (cytosol)
   Genes: WP_040261355.1

3. PLIPA1E160, EC 3.1.1.32
   H2O + Phosphatidylethanolamine (dihexadecanoyl, n-C16:0) -> 2-Acyl-sn-glycero-3-phosphoethanolamine (n-C16:0) + H+ + Hexadecanoate (n-C16:0)  (cytosol)

4. PLIPA1E180, EC 3.1.1.32
   H2O + Phosphatidylethanolamine (dioctadecanoyl, n-C18:0) -> 2-Acyl-sn-glycero-3-phosphoethanolamine (n-C18:0) + H+ + Octadecanoate (n-C18:0)  (cytosol)

5. Fatty acid oxidation (octadecanoate)
   ATP + 9 Coenzyme A + 8 Flavin adenine dinucleotide oxidized + 8 H2O + 8 Nicotinamide adenine dinucleotide + Octadecanoate (n-C18:0) -> 9 Acetyl-CoA + AMP + 8 Flavin adenine dinucleotide reduced + 8 H+ + 8 Nicotinamide adenine dinucleotide - reduced + Diphosphate  (cytosol)

Subsystem: Fatty Acid Metabolism